Glyoxylate Metabolism in Oceanobacillus jeddahense S5
Subsystem of EMBL GEMs Oceanobacillus jeddahense S5, a genome-scale metabolic model of Oceanobacillus jeddahense S5. It holds 3 reactions and 3 genes.
The model file names no subsystems; reactions are grouped by the subsystem or pathway that their identifiers have in BiGG, VMH, KEGG or MetaCyc, so a group may be only a fragment of its pathway.

1. Glycerate kinase, EC 2.7.1.31
   ATP + (R)-Glycerate → 3-Phospho-D-glycerate + ADP + H+  (cytosol)
   Genes: WP_040981792.1

2. Glycolate dehydrogenase (NAD), EC 1.1.1.79
   Glyoxylate + H+ + NADH → Glycolate + NAD+  (cytosol)
   Genes: WP_040979024.1 or WP_040982584.1

3. Glycolate dehydrogenase (NADP), EC 1.1.1.79
   Glyoxylate + H+ + NADPH → Glycolate + NADP+  (cytosol)
   Genes: WP_040979024.1 or WP_040982584.1

Genes: WP_040981792.1, WP_040979024.1, WP_040982584.1